One subsystem of ecModel_batch (SysBioChalmers/EnzymeConstrained_humanModels), a genome-scale metabolic model of Homo sapiens: 311 reactions and 7 genes (part 1 of 2).

1. HMR_2778
   L-carnitine [cytosol] + O-acetylcarnitine [endoplasmic reticulum] => L-carnitine [endoplasmic reticulum] + O-acetylcarnitine [cytosol]
   Genes: SLC22A5

2. HMR_2825
   L-carnitine [endoplasmic reticulum] + L-oleoylcarnitine [cytosol] => L-carnitine [cytosol] + L-oleoylcarnitine [endoplasmic reticulum]
   Genes: SLC22A5

3. HMR_2783
   L-carnitine [cytosol] + malonyl-carnitin [endoplasmic reticulum] => L-carnitine [endoplasmic reticulum] + malonyl-carnitin [cytosol]
   Genes: SLC25A20 or SLC25A29

4. HMR_2829
   (9E)-octadecenoylcarnitine [cytosol] + L-carnitine [endoplasmic reticulum] => (9E)-octadecenoylcarnitine [endoplasmic reticulum] + L-carnitine [cytosol]
   Genes: SLC22A5

5. (No1)
   (9E)-octadecenoylcarnitine [endoplasmic reticulum] + CoA [endoplasmic reticulum] + 7.215e-06 prot_P43155 [extracellular] => (9E)-octadecenoyl-CoA [endoplasmic reticulum] + L-carnitine [endoplasmic reticulum]
   Genes: CRAT

6. HMR_2833
   (6Z,9Z)-octadecadienoylcarnitine [cytosol] + L-carnitine [endoplasmic reticulum] => (6Z,9Z)-octadecadienoylcarnitine [endoplasmic reticulum] + L-carnitine [cytosol]
   Genes: SLC22A5

7. (No1)
   (6Z,9Z)-octadecadienoylcarnitine [endoplasmic reticulum] + CoA [endoplasmic reticulum] + 7.215e-06 prot_P43155 [extracellular] => (6Z,9Z)-octadecadienoyl-CoA [endoplasmic reticulum] + L-carnitine [endoplasmic reticulum]
   Genes: CRAT

8. HMR_2845
   (8Z,11Z)-eicosadienoylcarnitine [cytosol] + L-carnitine [endoplasmic reticulum] => (8Z,11Z)-eicosadienoylcarnitine [endoplasmic reticulum] + L-carnitine [cytosol]
   Genes: SLC22A5

9. (reversible)
   (8Z,11Z)-eicosadienoylcarnitine [endoplasmic reticulum] + L-carnitine [cytosol] => (8Z,11Z)-eicosadienoylcarnitine [cytosol] + L-carnitine [endoplasmic reticulum]
   Genes: SLC22A5

10. HMR_2847
   (5Z,8Z,11Z)-eicosatrienoylcarnitine [cytosol] + L-carnitine [endoplasmic reticulum] => (5Z,8Z,11Z)-eicosatrienoylcarnitine [endoplasmic reticulum] + L-carnitine [cytosol]
   Genes: SLC22A5

11. (reversible)
   (5Z,8Z,11Z)-eicosatrienoylcarnitine [endoplasmic reticulum] + L-carnitine [cytosol] => (5Z,8Z,11Z)-eicosatrienoylcarnitine [cytosol] + L-carnitine [endoplasmic reticulum]
   Genes: SLC22A5

12. HMR 2861
   (6Z,9Z,12Z,15Z)-octadecatetraenoylcarnitine [cytosol] + L-carnitine [endoplasmic reticulum] => (6Z,9Z,12Z,15Z)-octadecatetraenoylcarnitine [endoplasmic reticulum] + L-carnitine [cytosol]
   Genes: SLC22A5

13. (reversible)
   (6Z,9Z,12Z,15Z)-octadecatetraenoylcarnitine [endoplasmic reticulum] + L-carnitine [cytosol] => (6Z,9Z,12Z,15Z)-octadecatetraenoylcarnitine [cytosol] + L-carnitine [endoplasmic reticulum]
   Genes: SLC22A5

14. HMR_2863
   (8Z,11Z,14Z,17Z)-eicosatetraenoylcarnitine [cytosol] + L-carnitine [endoplasmic reticulum] => (8Z,11Z,14Z,17Z)-eicosatetraenoylcarnitine [endoplasmic reticulum] + L-carnitine [cytosol]
   Genes: SLC22A5

15. (reversible)
   (8Z,11Z,14Z,17Z)-eicosatetraenoylcarnitine [endoplasmic reticulum] + L-carnitine [cytosol] => (8Z,11Z,14Z,17Z)-eicosatetraenoylcarnitine [cytosol] + L-carnitine [endoplasmic reticulum]
   Genes: SLC22A5

16. HMR 2865
   (5Z,8Z,11Z,14Z,17Z)-eicosapentaenoylcarnitine [cytosol] + L-carnitine [endoplasmic reticulum] => (5Z,8Z,11Z,14Z,17Z)-eicosapentaenoylcarnitine [endoplasmic reticulum] + L-carnitine [cytosol]
   Genes: SLC22A5

17. (reversible)
   (5Z,8Z,11Z,14Z,17Z)-eicosapentaenoylcarnitine [endoplasmic reticulum] + L-carnitine [cytosol] => (5Z,8Z,11Z,14Z,17Z)-eicosapentaenoylcarnitine [cytosol] + L-carnitine [endoplasmic reticulum]
   Genes: SLC22A5

18. HMR_2867
   (7Z,10Z,13Z,16Z,19Z)-docosapentaenoylcarnitine [cytosol] + L-carnitine [endoplasmic reticulum] => (7Z,10Z,13Z,16Z,19Z)-docosapentaenoylcarnitine [endoplasmic reticulum] + L-carnitine [cytosol]
   Genes: SLC22A5

19. (reversible)
   (7Z,10Z,13Z,16Z,19Z)-docosapentaenoylcarnitine [endoplasmic reticulum] + L-carnitine [cytosol] => (7Z,10Z,13Z,16Z,19Z)-docosapentaenoylcarnitine [cytosol] + L-carnitine [endoplasmic reticulum]
   Genes: SLC22A5

20. HMR_2871
   (11Z,14Z,17Z)-eicosatrienoylcarnitine [cytosol] + L-carnitine [endoplasmic reticulum] => (11Z,14Z,17Z)-eicosatrienoylcarnitine [endoplasmic reticulum] + L-carnitine [cytosol]
   Genes: SLC22A5

21. (reversible)
   (11Z,14Z,17Z)-eicosatrienoylcarnitine [endoplasmic reticulum] + L-carnitine [cytosol] => (11Z,14Z,17Z)-eicosatrienoylcarnitine [cytosol] + L-carnitine [endoplasmic reticulum]
   Genes: SLC22A5

22. HMR_2873
   13,16,19-docosatrienoylcarnitine [cytosol] + L-carnitine [endoplasmic reticulum] => 13,16,19-docosatrienoylcarnitine [endoplasmic reticulum] + L-carnitine [cytosol]
   Genes: SLC22A5

23. (reversible)
   13,16,19-docosatrienoylcarnitine [endoplasmic reticulum] + L-carnitine [cytosol] => 13,16,19-docosatrienoylcarnitine [cytosol] + L-carnitine [endoplasmic reticulum]
   Genes: SLC22A5

24. HMR_2875
   10,13,16,19-docosatetraenoylcarnitine [cytosol] + L-carnitine [endoplasmic reticulum] => 10,13,16,19-docosatetraenoylcarnitine [endoplasmic reticulum] + L-carnitine [cytosol]
   Genes: SLC22A5

25. (reversible)
   10,13,16,19-docosatetraenoylcarnitine [endoplasmic reticulum] + L-carnitine [cytosol] => 10,13,16,19-docosatetraenoylcarnitine [cytosol] + L-carnitine [endoplasmic reticulum]
   Genes: SLC22A5

26. HMR_2878
   12,15,18,21-tetracosatetraenoylcarnitine [cytosol] + L-carnitine [endoplasmic reticulum] => 12,15,18,21-tetracosatetraenoylcarnitine [endoplasmic reticulum] + L-carnitine [cytosol]
   Genes: SLC22A5

27. (reversible)
   12,15,18,21-tetracosatetraenoylcarnitine [endoplasmic reticulum] + L-carnitine [cytosol] => 12,15,18,21-tetracosatetraenoylcarnitine [cytosol] + L-carnitine [endoplasmic reticulum]
   Genes: SLC22A5

28. HMR_2898
   (4Z,7Z,10Z,13Z,16Z)-docosapentaenoylcarnitine [cytosol] + L-carnitine [endoplasmic reticulum] => (4Z,7Z,10Z,13Z,16Z)-docosapentaenoylcarnitine [endoplasmic reticulum] + L-carnitine [cytosol]
   Genes: SLC22A5

29. (reversible)
   (4Z,7Z,10Z,13Z,16Z)-docosapentaenoylcarnitine [endoplasmic reticulum] + L-carnitine [cytosol] => (4Z,7Z,10Z,13Z,16Z)-docosapentaenoylcarnitine [cytosol] + L-carnitine [endoplasmic reticulum]
   Genes: SLC22A5

30. HMR_2902
   (13Z,16Z)-docosadienoylcarnitine [cytosol] + L-carnitine [endoplasmic reticulum] => (13Z,16Z)-docosadienoylcarnitine [endoplasmic reticulum] + L-carnitine [cytosol]
   Genes: SLC22A5

31. (reversible)
   (13Z,16Z)-docosadienoylcarnitine [endoplasmic reticulum] + L-carnitine [cytosol] => (13Z,16Z)-docosadienoylcarnitine [cytosol] + L-carnitine [endoplasmic reticulum]
   Genes: SLC22A5

32. HMR_2904
   10,13,16-docosatrienoylcarnitine [cytosol] + L-carnitine [endoplasmic reticulum] => 10,13,16-docosatrienoylcarnitine [endoplasmic reticulum] + L-carnitine [cytosol]
   Genes: SLC22A5

33. (reversible)
   10,13,16-docosatrienoylcarnitine [endoplasmic reticulum] + L-carnitine [cytosol] => 10,13,16-docosatrienoylcarnitine [cytosol] + L-carnitine [endoplasmic reticulum]
   Genes: SLC22A5

34. HMR_2913
   (15Z)-tetracosenoylcarnitine [cytosol] + L-carnitine [endoplasmic reticulum] => (15Z)-tetracosenoylcarnitine [endoplasmic reticulum] + L-carnitine [cytosol]
   Genes: SLC22A5

35. (reversible)
   (15Z)-tetracosenoylcarnitine [endoplasmic reticulum] + L-carnitine [cytosol] => (15Z)-tetracosenoylcarnitine [cytosol] + L-carnitine [endoplasmic reticulum]
   Genes: SLC22A5

36. (reversible) (arm)
   (15Z)-tetracosenoylcarnitine + CoA => pmet_HMR_2912_REV  (cytosol)
   Genes: CPT1A or CPT1C or CPT1B

37. (reversible) (No1)
   0.0057438 prot_P50416 [extracellular] + pmet_HMR_2912_REV [cytosol] => (15Z)-tetracosenoyl-CoA [cytosol] + L-carnitine [cytosol]
   Genes: CPT1A

38. (arm)
   (15Z)-tetracosenoyl-CoA + L-carnitine => pmet_HMR_2912  (cytosol)
   Genes: CPT1A or CPT1C or CPT1B

39. (No1)
   0.0057438 prot_P50416 [extracellular] + pmet_HMR_2912 [cytosol] => (15Z)-tetracosenoylcarnitine [cytosol] + CoA [cytosol]
   Genes: CPT1A

40. (No2)
   0.0057438 prot_Q8TCG5 [extracellular] + pmet_HMR_2912 [cytosol] => (15Z)-tetracosenoylcarnitine [cytosol] + CoA [cytosol]
   Genes: CPT1C

41. (No3)
   0.0057438 prot_Q92523 [extracellular] + pmet_HMR_2912 [cytosol] => (15Z)-tetracosenoylcarnitine [cytosol] + CoA [cytosol]
   Genes: CPT1B

42. HMR_2787
   dodecanoylcarnitine [endoplasmic reticulum] + L-carnitine [cytosol] => dodecanoylcarnitine [cytosol] + L-carnitine [endoplasmic reticulum]
   Genes: SLC22A5

43. (reversible)
   dodecanoylcarnitine [cytosol] + L-carnitine [endoplasmic reticulum] => dodecanoylcarnitine [endoplasmic reticulum] + L-carnitine [cytosol]
   Genes: SLC22A5

44. (No1)
   CoA [endoplasmic reticulum] + dodecanoylcarnitine [endoplasmic reticulum] + 7.215e-06 prot_P43155 [extracellular] => lauroyl-CoA [endoplasmic reticulum] + L-carnitine [endoplasmic reticulum]
   Genes: CRAT

45. (reversible) (No1)
   lauroyl-CoA [endoplasmic reticulum] + L-carnitine [endoplasmic reticulum] + 7.215e-06 prot_P43155 [extracellular] => CoA [endoplasmic reticulum] + dodecanoylcarnitine [endoplasmic reticulum]
   Genes: CRAT

46. HMR_2922
   (9Z,12Z,15Z,18Z,21Z)-tetracosapentaenoylcarnitine [cytosol] + L-carnitine [endoplasmic reticulum] => (9Z,12Z,15Z,18Z,21Z)-tetracosapentaenoylcarnitine [endoplasmic reticulum] + L-carnitine [cytosol]
   Genes: SLC22A5

47. (reversible)
   (9Z,12Z,15Z,18Z,21Z)-tetracosapentaenoylcarnitine [endoplasmic reticulum] + L-carnitine [cytosol] => (9Z,12Z,15Z,18Z,21Z)-tetracosapentaenoylcarnitine [cytosol] + L-carnitine [endoplasmic reticulum]
   Genes: SLC22A5

48. (reversible) (arm)
   (9Z,12Z,15Z,18Z,21Z)-tetracosapentaenoylcarnitine + CoA => pmet_HMR_2921_REV  (cytosol)
   Genes: CPT1A or CPT1C or CPT1B

49. (reversible) (No1)
   0.0057438 prot_P50416 [extracellular] + pmet_HMR_2921_REV [cytosol] => (9Z,12Z,15Z,18Z,21Z)-tetracosapentaenoyl-CoA [cytosol] + L-carnitine [cytosol]
   Genes: CPT1A

50. (arm)
   (9Z,12Z,15Z,18Z,21Z)-tetracosapentaenoyl-CoA + L-carnitine => pmet_HMR_2921  (cytosol)
   Genes: CPT1A or CPT1C or CPT1B

51. (No1)
   0.0057438 prot_P50416 [extracellular] + pmet_HMR_2921 [cytosol] => (9Z,12Z,15Z,18Z,21Z)-tetracosapentaenoylcarnitine [cytosol] + CoA [cytosol]
   Genes: CPT1A

52. (No2)
   0.0057438 prot_Q8TCG5 [extracellular] + pmet_HMR_2921 [cytosol] => (9Z,12Z,15Z,18Z,21Z)-tetracosapentaenoylcarnitine [cytosol] + CoA [cytosol]
   Genes: CPT1C

53. (No3)
   0.0057438 prot_Q92523 [extracellular] + pmet_HMR_2921 [cytosol] => (9Z,12Z,15Z,18Z,21Z)-tetracosapentaenoylcarnitine [cytosol] + CoA [cytosol]
   Genes: CPT1B

54. HMR_2789
   L-carnitine [cytosol] + tridecanoylcarnitine [endoplasmic reticulum] => L-carnitine [endoplasmic reticulum] + tridecanoylcarnitine [cytosol]
   Genes: SLC22A5

55. HMR_2925
   (9Z,12Z,15Z,18Z)-tetracosatetraenoylcarnitine [cytosol] + L-carnitine [endoplasmic reticulum] => (9Z,12Z,15Z,18Z)-tetracosatetraenoylcarnitine [endoplasmic reticulum] + L-carnitine [cytosol]
   Genes: SLC22A5

56. (reversible)
   (9Z,12Z,15Z,18Z)-tetracosatetraenoylcarnitine [endoplasmic reticulum] + L-carnitine [cytosol] => (9Z,12Z,15Z,18Z)-tetracosatetraenoylcarnitine [cytosol] + L-carnitine [endoplasmic reticulum]
   Genes: SLC22A5

57. (reversible) (arm)
   (9Z,12Z,15Z,18Z)-tetracosatetraenoylcarnitine + CoA => pmet_HMR_2924_REV  (cytosol)
   Genes: CPT1A or CPT1C or CPT1B

58. (reversible) (No1)
   0.0057438 prot_P50416 [extracellular] + pmet_HMR_2924_REV [cytosol] => (9Z,12Z,15Z,18Z)-tetracosatetraenoyl-CoA [cytosol] + L-carnitine [cytosol]
   Genes: CPT1A

59. (arm)
   (9Z,12Z,15Z,18Z)-tetracosatetraenoyl-CoA + L-carnitine => pmet_HMR_2924  (cytosol)
   Genes: CPT1A or CPT1C or CPT1B

60. (No1)
   0.0057438 prot_P50416 [extracellular] + pmet_HMR_2924 [cytosol] => (9Z,12Z,15Z,18Z)-tetracosatetraenoylcarnitine [cytosol] + CoA [cytosol]
   Genes: CPT1A

61. (No2)
   0.0057438 prot_Q8TCG5 [extracellular] + pmet_HMR_2924 [cytosol] => (9Z,12Z,15Z,18Z)-tetracosatetraenoylcarnitine [cytosol] + CoA [cytosol]
   Genes: CPT1C

62. (No3)
   0.0057438 prot_Q92523 [extracellular] + pmet_HMR_2924 [cytosol] => (9Z,12Z,15Z,18Z)-tetracosatetraenoylcarnitine [cytosol] + CoA [cytosol]
   Genes: CPT1B

63. HMR_2791
   L-carnitine [cytosol] + tetradecanoylcarnitine [endoplasmic reticulum] => L-carnitine [endoplasmic reticulum] + tetradecanoylcarnitine [cytosol]
   Genes: SLC22A5

64. HMR_2928
   (6Z,9Z,12Z,15Z,18Z)-tetracosapentaenoylcarnitine [cytosol] + L-carnitine [endoplasmic reticulum] => (6Z,9Z,12Z,15Z,18Z)-tetracosapentaenoylcarnitine [endoplasmic reticulum] + L-carnitine [cytosol]
   Genes: SLC22A5

65. (reversible)
   (6Z,9Z,12Z,15Z,18Z)-tetracosapentaenoylcarnitine [endoplasmic reticulum] + L-carnitine [cytosol] => (6Z,9Z,12Z,15Z,18Z)-tetracosapentaenoylcarnitine [cytosol] + L-carnitine [endoplasmic reticulum]
   Genes: SLC22A5

66. (reversible) (arm)
   (6Z,9Z,12Z,15Z,18Z)-tetracosapentaenoylcarnitine + CoA => pmet_HMR_2927_REV  (cytosol)
   Genes: CPT1A or CPT1C or CPT1B

67. (reversible) (No1)
   0.0057438 prot_P50416 [extracellular] + pmet_HMR_2927_REV [cytosol] => (6Z,9Z,12Z,15Z,18Z)-tetracosapentaenoyl-CoA [cytosol] + L-carnitine [cytosol]
   Genes: CPT1A

68. (arm)
   (6Z,9Z,12Z,15Z,18Z)-tetracosapentaenoyl-CoA + L-carnitine => pmet_HMR_2927  (cytosol)
   Genes: CPT1A or CPT1C or CPT1B

69. (No1)
   0.0057438 prot_P50416 [extracellular] + pmet_HMR_2927 [cytosol] => (6Z,9Z,12Z,15Z,18Z)-tetracosapentaenoylcarnitine [cytosol] + CoA [cytosol]
   Genes: CPT1A

70. (No2)
   0.0057438 prot_Q8TCG5 [extracellular] + pmet_HMR_2927 [cytosol] => (6Z,9Z,12Z,15Z,18Z)-tetracosapentaenoylcarnitine [cytosol] + CoA [cytosol]
   Genes: CPT1C

71. (No3)
   0.0057438 prot_Q92523 [extracellular] + pmet_HMR_2927 [cytosol] => (6Z,9Z,12Z,15Z,18Z)-tetracosapentaenoylcarnitine [cytosol] + CoA [cytosol]
   Genes: CPT1B

72. HMR_2793
   L-carnitine [cytosol] + tetradecenoylcarnitine(5) [endoplasmic reticulum] => L-carnitine [endoplasmic reticulum] + tetradecenoylcarnitine(5) [cytosol]
   Genes: SLC22A5

73. HMR_2931
   (6Z,9Z,12Z,15Z,18Z,21Z)-tetracosahexaenoylcarnitine [cytosol] + L-carnitine [endoplasmic reticulum] => (6Z,9Z,12Z,15Z,18Z,21Z)-tetracosahexaenoylcarnitine [endoplasmic reticulum] + L-carnitine [cytosol]
   Genes: SLC22A5

74. (reversible)
   (6Z,9Z,12Z,15Z,18Z,21Z)-tetracosahexaenoylcarnitine [endoplasmic reticulum] + L-carnitine [cytosol] => (6Z,9Z,12Z,15Z,18Z,21Z)-tetracosahexaenoylcarnitine [cytosol] + L-carnitine [endoplasmic reticulum]
   Genes: SLC22A5

75. (reversible) (arm)
   (6Z,9Z,12Z,15Z,18Z,21Z)-tetracosahexaenoylcarnitine + CoA => pmet_HMR_2930_REV  (cytosol)
   Genes: CPT1A or CPT1C or CPT1B

76. (reversible) (No1)
   0.0057438 prot_P50416 [extracellular] + pmet_HMR_2930_REV [cytosol] => (6Z,9Z,12Z,15Z,18Z,21Z)-tetracosahexaenoyl-CoA [cytosol] + L-carnitine [cytosol]
   Genes: CPT1A

77. (arm)
   (6Z,9Z,12Z,15Z,18Z,21Z)-tetracosahexaenoyl-CoA + L-carnitine => pmet_HMR_2930  (cytosol)
   Genes: CPT1A or CPT1C or CPT1B

78. (No1)
   0.0057438 prot_P50416 [extracellular] + pmet_HMR_2930 [cytosol] => (6Z,9Z,12Z,15Z,18Z,21Z)-tetracosahexaenoylcarnitine [cytosol] + CoA [cytosol]
   Genes: CPT1A

79. (No2)
   0.0057438 prot_Q8TCG5 [extracellular] + pmet_HMR_2930 [cytosol] => (6Z,9Z,12Z,15Z,18Z,21Z)-tetracosahexaenoylcarnitine [cytosol] + CoA [cytosol]
   Genes: CPT1C

80. (No3)
   0.0057438 prot_Q92523 [extracellular] + pmet_HMR_2930 [cytosol] => (6Z,9Z,12Z,15Z,18Z,21Z)-tetracosahexaenoylcarnitine [cytosol] + CoA [cytosol]
   Genes: CPT1B

81. HMR_2795
   L-carnitine [cytosol] + tetradecenoylcarnitine(7) [endoplasmic reticulum] => L-carnitine [endoplasmic reticulum] + tetradecenoylcarnitine(7) [cytosol]
   Genes: SLC22A5

82. (reversible)
   L-carnitine [endoplasmic reticulum] + O-acetylcarnitine [cytosol] => L-carnitine [cytosol] + O-acetylcarnitine [endoplasmic reticulum]
   Genes: SLC22A5

83. HMR_2797
   L-carnitine [cytosol] + tetradecenoylcarnitine(9) [endoplasmic reticulum] => L-carnitine [endoplasmic reticulum] + tetradecenoylcarnitine(9) [cytosol]
   Genes: SLC22A5

84. (reversible)
   L-carnitine [endoplasmic reticulum] + malonyl-carnitin [cytosol] => L-carnitine [cytosol] + malonyl-carnitin [endoplasmic reticulum]
   Genes: SLC25A20 or SLC25A29

85. HMR_2799
   L-carnitine [cytosol] + pentadecanoylcarnitine [endoplasmic reticulum] => L-carnitine [endoplasmic reticulum] + pentadecanoylcarnitine [cytosol]
   Genes: SLC22A5

86. (reversible)
   L-carnitine [endoplasmic reticulum] + tridecanoylcarnitine [cytosol] => L-carnitine [cytosol] + tridecanoylcarnitine [endoplasmic reticulum]
   Genes: SLC22A5

87. HMR_2801
   L-carnitine [cytosol] + L-palmitoylcarnitine [endoplasmic reticulum] => L-carnitine [endoplasmic reticulum] + L-palmitoylcarnitine [cytosol]
   Genes: SLC22A5

88. (reversible)
   L-carnitine [endoplasmic reticulum] + tetradecanoylcarnitine [cytosol] => L-carnitine [cytosol] + tetradecanoylcarnitine [endoplasmic reticulum]
   Genes: SLC22A5

89. HMR_2805
   hexadecenoylcarnitine(9) [endoplasmic reticulum] + L-carnitine [cytosol] => hexadecenoylcarnitine(9) [cytosol] + L-carnitine [endoplasmic reticulum]
   Genes: SLC22A5

90. (reversible)
   hexadecenoylcarnitine(9) [cytosol] + L-carnitine [endoplasmic reticulum] => hexadecenoylcarnitine(9) [endoplasmic reticulum] + L-carnitine [cytosol]
   Genes: SLC22A5

91. (reversible) (No1)
   CoA [endoplasmic reticulum] + hexadecenoylcarnitine(9) [endoplasmic reticulum] + 7.215e-06 prot_P43155 [extracellular] => 7-hexadecenoyl-CoA [endoplasmic reticulum] + L-carnitine [endoplasmic reticulum]
   Genes: CRAT

92. (No1)
   7-hexadecenoyl-CoA [endoplasmic reticulum] + L-carnitine [endoplasmic reticulum] + 7.215e-06 prot_P43155 [extracellular] => CoA [endoplasmic reticulum] + hexadecenoylcarnitine(9) [endoplasmic reticulum]
   Genes: CRAT

93. (reversible)
   L-carnitine [endoplasmic reticulum] + tetradecenoylcarnitine(5) [cytosol] => L-carnitine [cytosol] + tetradecenoylcarnitine(5) [endoplasmic reticulum]
   Genes: SLC22A5

94. HMR_2807
   L-carnitine [cytosol] + palmitoleoyl-carnitine [endoplasmic reticulum] => L-carnitine [endoplasmic reticulum] + palmitoleoyl-carnitine [cytosol]
   Genes: SLC22A5

95. (reversible)
   L-carnitine [endoplasmic reticulum] + tetradecenoylcarnitine(7) [cytosol] => L-carnitine [cytosol] + tetradecenoylcarnitine(7) [endoplasmic reticulum]
   Genes: SLC22A5

96. HMR_2811
   heptadecanoylcarnitine [endoplasmic reticulum] + L-carnitine [cytosol] => heptadecanoylcarnitine [cytosol] + L-carnitine [endoplasmic reticulum]
   Genes: SLC22A5

97. (reversible)
   heptadecanoylcarnitine [cytosol] + L-carnitine [endoplasmic reticulum] => heptadecanoylcarnitine [endoplasmic reticulum] + L-carnitine [cytosol]
   Genes: SLC22A5

98. (No1)
   CoA [endoplasmic reticulum] + heptadecanoylcarnitine [endoplasmic reticulum] + 7.215e-06 prot_P43155 [extracellular] => heptadecanoyl-CoA [endoplasmic reticulum] + L-carnitine [endoplasmic reticulum]
   Genes: CRAT

99. (reversible) (No1)
   heptadecanoyl-CoA [endoplasmic reticulum] + L-carnitine [endoplasmic reticulum] + 7.215e-06 prot_P43155 [extracellular] => CoA [endoplasmic reticulum] + heptadecanoylcarnitine [endoplasmic reticulum]
   Genes: CRAT

100. (reversible)
   L-carnitine [endoplasmic reticulum] + tetradecenoylcarnitine(9) [cytosol] => L-carnitine [cytosol] + tetradecenoylcarnitine(9) [endoplasmic reticulum]
   Genes: SLC22A5

101. HMR_2813
   heptadecenoylcarnitine(7) [endoplasmic reticulum] + L-carnitine [cytosol] => heptadecenoylcarnitine(7) [cytosol] + L-carnitine [endoplasmic reticulum]
   Genes: SLC22A5

102. (reversible)
   heptadecenoylcarnitine(7) [cytosol] + L-carnitine [endoplasmic reticulum] => heptadecenoylcarnitine(7) [endoplasmic reticulum] + L-carnitine [cytosol]
   Genes: SLC22A5

103. (reversible) (No1)
   CoA [endoplasmic reticulum] + heptadecenoylcarnitine(7) [endoplasmic reticulum] + 7.215e-06 prot_P43155 [extracellular] => (10Z)-heptadecenoyl-CoA [endoplasmic reticulum] + L-carnitine [endoplasmic reticulum]
   Genes: CRAT

104. (No1)
   (10Z)-heptadecenoyl-CoA [endoplasmic reticulum] + L-carnitine [endoplasmic reticulum] + 7.215e-06 prot_P43155 [extracellular] => CoA [endoplasmic reticulum] + heptadecenoylcarnitine(7) [endoplasmic reticulum]
   Genes: CRAT

105. (reversible)
   L-carnitine [endoplasmic reticulum] + pentadecanoylcarnitine [cytosol] => L-carnitine [cytosol] + pentadecanoylcarnitine [endoplasmic reticulum]
   Genes: SLC22A5

106. HMR_2815
   heptadecenoylcarnitine(8) [endoplasmic reticulum] + L-carnitine [cytosol] => heptadecenoylcarnitine(8) [cytosol] + L-carnitine [endoplasmic reticulum]
   Genes: SLC22A5

107. (reversible)
   heptadecenoylcarnitine(8) [cytosol] + L-carnitine [endoplasmic reticulum] => heptadecenoylcarnitine(8) [endoplasmic reticulum] + L-carnitine [cytosol]
   Genes: SLC22A5

108. (reversible) (No1)
   CoA [endoplasmic reticulum] + heptadecenoylcarnitine(8) [endoplasmic reticulum] + 7.215e-06 prot_P43155 [extracellular] => 9-heptadecenoyl-CoA [endoplasmic reticulum] + L-carnitine [endoplasmic reticulum]
   Genes: CRAT

109. (No1)
   9-heptadecenoyl-CoA [endoplasmic reticulum] + L-carnitine [endoplasmic reticulum] + 7.215e-06 prot_P43155 [extracellular] => CoA [endoplasmic reticulum] + heptadecenoylcarnitine(8) [endoplasmic reticulum]
   Genes: CRAT

110. (reversible)
   L-carnitine [endoplasmic reticulum] + L-palmitoylcarnitine [cytosol] => L-carnitine [cytosol] + L-palmitoylcarnitine [endoplasmic reticulum]
   Genes: SLC22A5

111. HMR 2817
   L-carnitine [cytosol] + stearoylcarnitine [endoplasmic reticulum] => L-carnitine [endoplasmic reticulum] + stearoylcarnitine [cytosol]
   Genes: SLC22A5

112. (reversible)
   L-carnitine [endoplasmic reticulum] + palmitoleoyl-carnitine [cytosol] => L-carnitine [cytosol] + palmitoleoyl-carnitine [endoplasmic reticulum]
   Genes: SLC22A5

113. HMR 2821
   L-carnitine [cytosol] + octadecenoylcarnitine(5) [endoplasmic reticulum] => L-carnitine [endoplasmic reticulum] + octadecenoylcarnitine(5) [cytosol]
   Genes: SLC22A5

114. (reversible)
   L-carnitine [endoplasmic reticulum] + stearoylcarnitine [cytosol] => L-carnitine [cytosol] + stearoylcarnitine [endoplasmic reticulum]
   Genes: SLC22A5

115. HMR_2823
   L-carnitine [cytosol] + octadecenoylcarnitine(7) [endoplasmic reticulum] => L-carnitine [endoplasmic reticulum] + octadecenoylcarnitine(7) [cytosol]
   Genes: SLC22A5

116. (reversible)
   L-carnitine [endoplasmic reticulum] + octadecenoylcarnitine(5) [cytosol] => L-carnitine [cytosol] + octadecenoylcarnitine(5) [endoplasmic reticulum]
   Genes: SLC22A5

117. HMR_2831
   L-carnitine [cytosol] + octadecenoylcarnitine(11) [endoplasmic reticulum] => L-carnitine [endoplasmic reticulum] + octadecenoylcarnitine(11) [cytosol]
   Genes: SLC22A5

118. (reversible)
   L-carnitine [endoplasmic reticulum] + octadecenoylcarnitine(7) [cytosol] => L-carnitine [cytosol] + octadecenoylcarnitine(7) [endoplasmic reticulum]
   Genes: SLC22A5

119. HMR_2835
   L-carnitine [cytosol] + nonadecanoylcarnitine [endoplasmic reticulum] => L-carnitine [endoplasmic reticulum] + nonadecanoylcarnitine [cytosol]
   Genes: SLC22A5

120. (reversible)
   L-carnitine [endoplasmic reticulum] + octadecenoylcarnitine(11) [cytosol] => L-carnitine [cytosol] + octadecenoylcarnitine(11) [endoplasmic reticulum]
   Genes: SLC22A5

121. HMR_2837
   eicosanoylcarnitine [endoplasmic reticulum] + L-carnitine [cytosol] => eicosanoylcarnitine [cytosol] + L-carnitine [endoplasmic reticulum]
   Genes: SLC22A5

122. (reversible)
   eicosanoylcarnitine [cytosol] + L-carnitine [endoplasmic reticulum] => eicosanoylcarnitine [endoplasmic reticulum] + L-carnitine [cytosol]
   Genes: SLC22A5

123. (No1)
   CoA [endoplasmic reticulum] + eicosanoylcarnitine [endoplasmic reticulum] + 7.215e-06 prot_P43155 [extracellular] => eicosanoyl-CoA [endoplasmic reticulum] + L-carnitine [endoplasmic reticulum]
   Genes: CRAT

124. (reversible) (No1)
   eicosanoyl-CoA [endoplasmic reticulum] + L-carnitine [endoplasmic reticulum] + 7.215e-06 prot_P43155 [extracellular] => CoA [endoplasmic reticulum] + eicosanoylcarnitine [endoplasmic reticulum]
   Genes: CRAT

125. (reversible)
   L-carnitine [endoplasmic reticulum] + nonadecanoylcarnitine [cytosol] => L-carnitine [cytosol] + nonadecanoylcarnitine [endoplasmic reticulum]
   Genes: SLC22A5

126. HMR_2839
   eicosenoylcarnitine(9) [endoplasmic reticulum] + L-carnitine [cytosol] => eicosenoylcarnitine(9) [cytosol] + L-carnitine [endoplasmic reticulum]
   Genes: SLC22A5

127. (reversible)
   eicosenoylcarnitine(9) [cytosol] + L-carnitine [endoplasmic reticulum] => eicosenoylcarnitine(9) [endoplasmic reticulum] + L-carnitine [cytosol]
   Genes: SLC22A5

128. (reversible) (No1)
   CoA [endoplasmic reticulum] + eicosenoylcarnitine(9) [endoplasmic reticulum] + 7.215e-06 prot_P43155 [extracellular] => (11Z)-eicosenoyl-CoA [endoplasmic reticulum] + L-carnitine [endoplasmic reticulum]
   Genes: CRAT

129. (No1)
   (11Z)-eicosenoyl-CoA [endoplasmic reticulum] + L-carnitine [endoplasmic reticulum] + 7.215e-06 prot_P43155 [extracellular] => CoA [endoplasmic reticulum] + eicosenoylcarnitine(9) [endoplasmic reticulum]
   Genes: CRAT

130. (reversible)
   eicosenoylcarnitine(11) [cytosol] + L-carnitine [endoplasmic reticulum] => eicosenoylcarnitine(11) [endoplasmic reticulum] + L-carnitine [cytosol]
   Genes: SLC22A5

131. HMR_2841
   eicosenoylcarnitine(11) [endoplasmic reticulum] + L-carnitine [cytosol] => eicosenoylcarnitine(11) [cytosol] + L-carnitine [endoplasmic reticulum]
   Genes: SLC22A5

132. (reversible)
   eicosenoylcarnitine(7) [cytosol] + L-carnitine [endoplasmic reticulum] => eicosenoylcarnitine(7) [endoplasmic reticulum] + L-carnitine [cytosol]
   Genes: SLC22A5

133. HMR_2843
   eicosenoylcarnitine(7) [endoplasmic reticulum] + L-carnitine [cytosol] => eicosenoylcarnitine(7) [cytosol] + L-carnitine [endoplasmic reticulum]
   Genes: SLC22A5

134. (reversible)
   heneicosanoylcarnitine [cytosol] + L-carnitine [endoplasmic reticulum] => heneicosanoylcarnitine [endoplasmic reticulum] + L-carnitine [cytosol]
   Genes: SLC22A5

135. HMR_2849
   heneicosanoylcarnitine [endoplasmic reticulum] + L-carnitine [cytosol] => heneicosanoylcarnitine [cytosol] + L-carnitine [endoplasmic reticulum]
   Genes: SLC22A5

136. (reversible)
   docosanoylcarnitine [cytosol] + L-carnitine [endoplasmic reticulum] => docosanoylcarnitine [endoplasmic reticulum] + L-carnitine [cytosol]
   Genes: SLC22A5

137. HMR 2851
   docosanoylcarnitine [endoplasmic reticulum] + L-carnitine [cytosol] => docosanoylcarnitine [cytosol] + L-carnitine [endoplasmic reticulum]
   Genes: SLC22A5

138. (reversible)
   docosenoylcarnitine [cytosol] + L-carnitine [endoplasmic reticulum] => docosenoylcarnitine [endoplasmic reticulum] + L-carnitine [cytosol]
   Genes: SLC22A5

139. HMR_2853
   docosenoylcarnitine [endoplasmic reticulum] + L-carnitine [cytosol] => docosenoylcarnitine [cytosol] + L-carnitine [endoplasmic reticulum]
   Genes: SLC22A5

140. (reversible)
   docosenoylcarnitine(11) [cytosol] + L-carnitine [endoplasmic reticulum] => docosenoylcarnitine(11) [endoplasmic reticulum] + L-carnitine [cytosol]
   Genes: SLC22A5

141. HMR_2855
   docosenoylcarnitine(11) [endoplasmic reticulum] + L-carnitine [cytosol] => docosenoylcarnitine(11) [cytosol] + L-carnitine [endoplasmic reticulum]
   Genes: SLC22A5

142. (reversible)
   L-carnitine [endoplasmic reticulum] + octadecatrienoylcarnitine [cytosol] => L-carnitine [cytosol] + octadecatrienoylcarnitine [endoplasmic reticulum]
   Genes: SLC22A5

143. HMR 2857
   L-carnitine [cytosol] + octadecatrienoylcarnitine [endoplasmic reticulum] => L-carnitine [endoplasmic reticulum] + octadecatrienoylcarnitine [cytosol]
   Genes: SLC22A5

144. (reversible)
   docosahexaenoylcarnitine [cytosol] + L-carnitine [endoplasmic reticulum] => docosahexaenoylcarnitine [endoplasmic reticulum] + L-carnitine [cytosol]
   Genes: SLC22A5

145. HMR_2869
   docosahexaenoylcarnitine [endoplasmic reticulum] + L-carnitine [cytosol] => docosahexaenoylcarnitine [cytosol] + L-carnitine [endoplasmic reticulum]
   Genes: SLC22A5

146. (reversible)
   L-carnitine [endoplasmic reticulum] + linoleic-carnitine [cytosol] => L-carnitine [cytosol] + linoleic-carnitine [endoplasmic reticulum]
   Genes: SLC22A5

147. HMR_2880
   L-carnitine [cytosol] + linoleic-carnitine [endoplasmic reticulum] => L-carnitine [endoplasmic reticulum] + linoleic-carnitine [cytosol]
   Genes: SLC22A5

148. (reversible)
   gamma-linolenoylcarnitine [cytosol] + L-carnitine [endoplasmic reticulum] => gamma-linolenoylcarnitine [endoplasmic reticulum] + L-carnitine [cytosol]
   Genes: SLC22A5

149. HMR 2884
   gamma-linolenoylcarnitine [endoplasmic reticulum] + L-carnitine [cytosol] => gamma-linolenoylcarnitine [cytosol] + L-carnitine [endoplasmic reticulum]
   Genes: SLC22A5

150. (reversible)
   eicosatrienoylcarnitine [cytosol] + L-carnitine [endoplasmic reticulum] => eicosatrienoylcarnitine [endoplasmic reticulum] + L-carnitine [cytosol]
   Genes: SLC22A5

151. HMR 2888
   eicosatrienoylcarnitine [endoplasmic reticulum] + L-carnitine [cytosol] => eicosatrienoylcarnitine [cytosol] + L-carnitine [endoplasmic reticulum]
   Genes: SLC22A5

152. (reversible)
   arachidonyl-carnitine [cytosol] + L-carnitine [endoplasmic reticulum] => arachidonyl-carnitine [endoplasmic reticulum] + L-carnitine [cytosol]
   Genes: SLC22A5

153. HMR_2892
   arachidonyl-carnitine [endoplasmic reticulum] + L-carnitine [cytosol] => arachidonyl-carnitine [cytosol] + L-carnitine [endoplasmic reticulum]
   Genes: SLC22A5

154. (reversible)
   L-carnitine [endoplasmic reticulum] + ocosatetraenoylcarnitine [cytosol] => L-carnitine [cytosol] + ocosatetraenoylcarnitine [endoplasmic reticulum]
   Genes: SLC22A5

155. HMR_2896
   L-carnitine [cytosol] + ocosatetraenoylcarnitine [endoplasmic reticulum] => L-carnitine [endoplasmic reticulum] + ocosatetraenoylcarnitine [cytosol]
   Genes: SLC22A5

156. (reversible)
   eicosadienoylcarnitine [cytosol] + L-carnitine [endoplasmic reticulum] => eicosadienoylcarnitine [endoplasmic reticulum] + L-carnitine [cytosol]
   Genes: SLC22A5

157. HMR_2900
   eicosadienoylcarnitine [endoplasmic reticulum] + L-carnitine [cytosol] => eicosadienoylcarnitine [cytosol] + L-carnitine [endoplasmic reticulum]
   Genes: SLC22A5

158. (reversible)
   L-carnitine [endoplasmic reticulum] + tricosanoylcarnitine [cytosol] => L-carnitine [cytosol] + tricosanoylcarnitine [endoplasmic reticulum]
   Genes: SLC22A5

159. HMR_2907
   L-carnitine [cytosol] + tricosanoylcarnitine [endoplasmic reticulum] => L-carnitine [endoplasmic reticulum] + tricosanoylcarnitine [cytosol]
   Genes: SLC22A5

160. (reversible)
   L-carnitine [endoplasmic reticulum] + tetracosanoylcarnitine [cytosol] => L-carnitine [cytosol] + tetracosanoylcarnitine [endoplasmic reticulum]
   Genes: SLC22A5

161. HMR_2910
   L-carnitine [cytosol] + tetracosanoylcarnitine [endoplasmic reticulum] => L-carnitine [endoplasmic reticulum] + tetracosanoylcarnitine [cytosol]
   Genes: SLC22A5

162. (reversible)
   hexacosanoylcarnitine [cytosol] + L-carnitine [endoplasmic reticulum] => hexacosanoylcarnitine [endoplasmic reticulum] + L-carnitine [cytosol]
   Genes: SLC22A5

163. HMR_2916
   hexacosanoylcarnitine [endoplasmic reticulum] + L-carnitine [cytosol] => hexacosanoylcarnitine [cytosol] + L-carnitine [endoplasmic reticulum]
   Genes: SLC22A5

164. (arm)
   CoA + hexacosanoylcarnitine => pmet_HMR_2915  (cytosol)
   Genes: CPT1A or CPT1C or CPT1B

165. (No1)
   0.0057438 prot_P50416 [extracellular] + pmet_HMR_2915 [cytosol] => hexacosanoyl-CoA [cytosol] + L-carnitine [cytosol]
   Genes: CPT1A

166. (reversible) (arm)
   hexacosanoyl-CoA + L-carnitine => pmet_HMR_2915_REV  (cytosol)
   Genes: CPT1A or CPT1C or CPT1B

167. (reversible) (No1)
   0.0057438 prot_P50416 [extracellular] + pmet_HMR_2915_REV [cytosol] => CoA [cytosol] + hexacosanoylcarnitine [cytosol]
   Genes: CPT1A

168. (reversible) (No2)
   0.0057438 prot_Q8TCG5 [extracellular] + pmet_HMR_2915_REV [cytosol] => CoA [cytosol] + hexacosanoylcarnitine [cytosol]
   Genes: CPT1C

169. (reversible) (No3)
   0.0057438 prot_Q92523 [extracellular] + pmet_HMR_2915_REV [cytosol] => CoA [cytosol] + hexacosanoylcarnitine [cytosol]
   Genes: CPT1B

Subsystem: Carnitine shuttle (endoplasmic reticular)